AGORA2 Escherichia coli KTE165: Sphingolipid metabolism
Organism: Escherichia coli KTE165
13 reactions and 8 genes.

- N-Acetyl-D-galactosaminyl-1,4-beta-N-acetylneuraminyl-2,3-alpha-D- galactosyl-1,4-beta-D-glucosylceramide + Water ⇌ N-acetylneuraminate + GA2 in the cytosol. N-Acetyl-D-galactosaminyl-(N-acetylneuraminyl)-D-galactosyl-D-glucosylceramide Hydrolase, encoded by WP_032238655.1.
- beta-D-Galactosyl-1,4-beta-D-glucosylceramide + N-acetylneuraminate ⇌ alpha-N-acetylneuraminosyl-(2->3)-beta-D-galactosyl-(1->4)-beta-D-glucosylceramide(1-) + Water in the cytosol. (N-Acetylneuraminyl)-D-galactosyl-D-glucosylceramide hydrolase, encoded by WP_032238655.1.
- beta-D-Galactosyl-1,4-beta-D-glucosylceramide + Water ⇌ D-Galactose + D-glucosyl-N-acylsphingosine in the cytosol. beta-D-Galactosyl-1,4-beta-D-glucosylceramide galactohydrolase, encoded by WP_001606904.1 or A31K_RS10935.
- beta-D-Galactosyl-1,4-beta-D-glucosylceramide + Water ⇌ beta D-Galactose + D-glucosyl-N-acylsphingosine in the cytosol. beta-D-Galactosyl-1,4-beta-D-glucosylceramide galactohydrolase, encoded by A31K_RS10935 or WP_001606904.1.
- ceramide 1-phosphate(2-) + Water → N-acylsphingosine + hydrogenphosphate in the cytosol. Phosphatidate Phosphatase (EC 3.1.3.4), encoded by WP_001296149.1.
- N-acylsphingosine + Phosphatidylcholine → diglyceride + sphingomyelin betaine in the cytosol. Sphingomyelin Synthase (Homo Sapiens), encoded by WP_000461633.1.
- Water + sphingomyelin betaine → choline phosphate(1-) + N-acylsphingosine + proton in the cytosol. Sphingomyelin Phosphodiesterase (EC 3.1.4.12), encoded by A31K_RS13470.
- Phosphodimethylethanolamine + S-Adenosyl-L-methionine ⇌ S-Adenosyl-L-homocysteine + choline phosphate(1-) in the cytosol. S-Adenosyl-L-Methionine:Phosphodimethylethanolamine N-Methyltransferase (EC 2.1.1.103), encoded by WP_001606517.1.
- N-methylethanolaminium phosphate(1-) + S-Adenosyl-L-methionine ⇌ Phosphodimethylethanolamine + S-Adenosyl-L-homocysteine + 2 proton in the cytosol. S-Adenosyl-L-Methionine:Methylethanolamine Phosphate N-Methyltransferase (EC 2.1.1.103), encoded by WP_001606517.1.
- Water + sphingosine 1-phosphate(1-) → hydrogenphosphate + sphingosine(1+) in the cytosol. Phosphatidate Phosphatase (EC 3.1.3.4), encoded by WP_001296149.1.
- N-acetylneuraminosyl-D-galactosyl-N-acetyl-D-galactosaminyl-(N-acetylneuraminosyl)-D-galactosyl-D-glucosylceramide dianion + Water → N-acetylneuraminate + ganglioside GM1 in the cytosol. Sialidase, Cytosol (Neu2), encoded by WP_032238655.1.
- proton + Palmitoyl-CoA (n-C16:0CoA) + L-serine → (2S)-1-hydroxy-3-oxooctadecan-2-aminium + Carbon dioxide + Coenzyme A in the cytosol. Serine C-Palmitoyltransferase (EC 2.3.1.50), encoded by WP_000184865.1.
- Water + (2S,3R)-2-azaniumyl-3-hydroxyoctadecyl phosphate → hydrogenphosphate + sphinganine(1+) in the cytosol. 3-Sn-Phosphatidate Phosphohydrolase Sphingolipid Metabolism (EC 3.1.3.4), encoded by WP_001296149.1.